Proline biosynthesis in Saccharomyces cerevisiae S288C
Subsystem of S. cerevisiae genome-scale model (behzadk/ParaGEM), a genome-scale metabolic model of Saccharomyces cerevisiae S288C. It holds 9 reactions and 4 genes.

1. Glutamate 5-kinase, EC 2.7.2.11
   ATP_C10H16N5O13P3 + L-glutamate_C5H9NO4 → ADP_C10H15N5O10P2 + D-alpha-glutamyl phosphate_C5H10NO7P  (cytoplasm)
   Genes: PRO1

2. Gamma-glutamyl phosphate reductase, EC 1.2.1.41
   D-alpha-glutamyl phosphate_C5H10NO7P + NADH_C21H29N7O14P2 → L-glutamate 5-semialdehyde_C5H9NO3 + NAD(+)_C21H27N7O14P2 + phosphate_H3O4P  (cytoplasm)
   Genes: PRO2

3. Spontaneous conversion
   L-glutamate 5-semialdehyde_C5H9NO3 ⇌ (S)-1-pyrroline-5-carboxylate_C5H7NO2  (cytoplasm)

4. Pyrroline-5-carboxylate reductase, EC 1.5.1.2
   (S)-1-pyrroline-5-carboxylate_C5H7NO2 + NADPH_C21H30N7O17P3 → L-proline_C5H9NO2 + NADP(+)_C21H28N7O17P3  (cytoplasm)
   Genes: PRO3

5. Gamma-glutamyl phosphate reductase, EC 1.2.1.41
   D-alpha-glutamyl phosphate_C5H10NO7P + NADPH_C21H30N7O17P3 → L-glutamate 5-semialdehyde_C5H9NO3 + NADP(+)_C21H28N7O17P3 + phosphate_H3O4P  (cytoplasm)
   Genes: PRO2

6. Pyrroline-5-carboxylate reductase, EC 1.5.1.2
   L-1-pyrroline-3-hydroxy-5-carboxylate_C5H7NO3 + NADPH_C21H30N7O17P3 → NADP(+)_C21H28N7O17P3 + trans-4-hydroxy-L-proline_C5H9NO3  (cytoplasm)
   Genes: PRO3

7. Pyrroline-5-carboxylate reductase, EC 1.5.1.2
   L-1-pyrroline-3-hydroxy-5-carboxylate_C5H7NO3 + NADH_C21H29N7O14P2 → NAD(+)_C21H27N7O14P2 + trans-4-hydroxy-L-proline_C5H9NO3  (cytoplasm)
   Genes: PRO3

8. Proline oxidase, mitochondrial, EC 1.5.99.8
   L-proline_C5H9NO2 + NAD(+)_C21H27N7O14P2 → (S)-1-pyrroline-5-carboxylate_C5H7NO2 + NADH_C21H29N7O14P2  (mitochondrion)
   Genes: PUT1

9. Spontaneous conversion
   L-glutamate 5-semialdehyde_C5H9NO3 ⇌ (S)-1-pyrroline-5-carboxylate_C5H7NO2  (mitochondrion)

Genes: PRO1, PRO2, PRO3, PUT1